Oxidative Phosphorylation in an organism or community that the file does not name
Subsystem of E. coli iJR904 (bioasp/meneco-pp), a genome-scale metabolic model of an organism or community that the file does not name. It holds 23 reactions.
The model file names no subsystems; reactions are grouped by the subsystem or pathway that their identifiers have in BiGG, VMH, KEGG or MetaCyc, so a group may be only a fragment of its pathway.

- Gamma-butyrobetainyl-CoA + L-Carnitine <-> Gamma-butyrobetaine + L-Carnitinyl-CoA in the cytosol. Gamma-butyrobetainyl-CoA: carnitine CoA transferase (EC 2.8.3.21), no gene assigned.
- 2 H+ [cytosol] + 0.5 O2 [cytosol] + Ubiquinol-8 [cytosol] -> 2 H+ [extraorganism] + H2O [cytosol] + Ubiquinone-8 [cytosol]. Cytochrome oxidase bd (ubiquinol-8: 2 protons), no gene assigned.
- 2.5 H+ [cytosol] + 0.5 O2 [cytosol] + Ubiquinol-8 [cytosol] -> 2.5 H+ [extraorganism] + H2O [cytosol] + Ubiquinone-8 [cytosol]. Cytochrome oxidase bo3 (ubiquinol-8: 2.5 protons), no gene assigned.
- Formate [cytosol] + 3 H+ [cytosol] + Ubiquinone-8 [cytosol] -> CO2 [cytosol] + 2 H+ [extraorganism] + Ubiquinol-8 [cytosol]. Formate dehydrogenase (quinone-8: 2 protons) (EC 1.2.2.1), no gene assigned.
- Glycerol 3-phosphate + Ubiquinone-8 -> Dihydroxyacetone phosphate + Ubiquinol-8 in the cytosol. Glycerol-3-phosphate dehydrogenase (ubiquinone-8), no gene assigned.
- glc-D [extraorganism] + H2O [extraorganism] + Ubiquinone-8 [cytosol] -> H+ [extraorganism] + D-Gluconate [extraorganism] + Ubiquinol-8 [cytosol]. Glucose dehydrogenase (ubiquinone-8 as acceptor), no gene assigned.
- Hydrogen [cytosol] + 2 H+ [cytosol] + Ubiquinone-8 [cytosol] -> 2 H+ [extraorganism] + Ubiquinol-8 [cytosol]. Hydrogenase (ubiquinone-8: 2 protons), no gene assigned.
- lac-D + Ubiquinone-8 -> Pyruvate + Ubiquinol-8 in the cytosol. D-lactate dehydrogenase, no gene assigned.
- H2O + Pyruvate + Ubiquinone-8 -> CO2 + Acetate + Ubiquinol-8 in the cytosol. Pyruvate oxidase, no gene assigned.
- lac-L + Ubiquinone-8 -> Pyruvate + Ubiquinol-8 in the cytosol. L-Lactate dehydrogenase (ubiquinone) (EC 1.1.2.3), no gene assigned.
- H+ + Nicotinamide adenine dinucleotide - reduced + Ubiquinone-8 -> Nicotinamide adenine dinucleotide + Ubiquinol-8 in the cytosol. NADH dehydrogenase (ubiquinone-8 ), no gene assigned.
- 2 H+ [cytosol] + Nitrate [cytosol] + Ubiquinol-8 [cytosol] -> Nitrite [cytosol] + 2 H+ [extraorganism] + H2O [cytosol] + Ubiquinone-8 [cytosol]. Nitrate reductase (Ubiquinol-8), no gene assigned.
- 2 H+ [extraorganism] + Nicotinamide adenine dinucleotide - reduced [cytosol] + Nicotinamide adenine dinucleotide phosphate [cytosol] -> 2 H+ [cytosol] + Nicotinamide adenine dinucleotide phosphate - reduced [cytosol] + Nicotinamide adenine dinucleotide [cytosol]. NAD(P) transhydrogenase (EC 1.6.1.1), no gene assigned.
- H+ + Nicotinamide adenine dinucleotide phosphate - reduced + Oxidized thioredoxin -> Nicotinamide adenine dinucleotide phosphate + Reduced thioredoxin in the cytosol. Thioredoxin reductase (NADPH) (EC 1.6.4.5, 1.8.1.9), no gene assigned.
- Dimethyl sulfoxide [extraorganism] + Menaquinol 8 [cytosol] -> Menaquinone 8 [cytosol] + Dimethyl sulfide [extraorganism] + H2O [extraorganism]. Dimethyl sulfoxide reductase (Menaquinol 8), no gene assigned.
- Formate [cytosol] + 3 H+ [cytosol] + Menaquinone 8 [cytosol] -> CO2 [cytosol] + 2 H+ [extraorganism] + Menaquinol 8 [cytosol]. Formate Dehydrogenase (menaquinone-8: 2 protons) (EC 1.2.2.1), no gene assigned.
- 2 H+ [cytosol] + Menaquinol 8 [cytosol] + Nitrate [cytosol] -> Nitrite [cytosol] + 2 H+ [extraorganism] + Menaquinone 8 [cytosol] + H2O [cytosol]. Nitrate reductase (Menaquinol-8), no gene assigned.
- Glycerol 3-phosphate + Menaquinone 8 -> Menaquinol 8 + Dihydroxyacetone phosphate in the cytosol. Glycerol-3-phosphate dehydrogenase (menaquinone-8), no gene assigned.
- H+ [extraorganism] + Menaquinol 8 [cytosol] + Trimethylamine N-oxide [extraorganism] -> Trimethylamine [extraorganism] + Menaquinone 8 [cytosol] + H2O [extraorganism]. Trimethylamine N-oxide reductase (menaquinol 8), no gene assigned.
- lac-L + Menaquinone 8 -> Pyruvate + Menaquinol 8 in the cytosol. L-Lactate dehydrogenase (menaquinone) (EC 1.1.2.3), no gene assigned.
- 2-Demethylmenaquinol 8 [cytosol] + Dimethyl sulfoxide [extraorganism] -> Dimethyl sulfide [extraorganism] + 2-Demethylmenaquinone 8 [cytosol] + H2O [extraorganism]. Dimethyl sulfoxide reductase (Demethylmenaquinol 8), no gene assigned.
- 2-Demethylmenaquinone 8 [cytosol] + Hydrogen [cytosol] + 2 H+ [cytosol] -> 2-Demethylmenaquinol 8 [cytosol] + 2 H+ [extraorganism]. Hydrogenase (Demethylmenaquinone-8: 2 protons) (EC 1.18.99.1), no gene assigned.
- 2-Demethylmenaquinone 8 + H+ + Nicotinamide adenine dinucleotide - reduced -> 2-Demethylmenaquinol 8 + Nicotinamide adenine dinucleotide in the cytosol. NADH dehydrogenase (demethylmenaquinone-8 & 0 protons), no gene assigned.